# Photosynthesis - antenna proteins - Prochlorococcus marinus MIT 9215
KEGG pathway pmh00196
Organism: Prochlorococcus marinus MIT 9215 (Prokaryotes > Bacteria > Cyanobacteriota > Prochlorococcus)
The steps and any description are KEGG's general ones. This genome's genes are matched to them by orthology.
Class: Metabolism > Energy metabolism

Genes
* cpeB (P9215_03301): Phycobilisome protein [K05377]
* cpeS (P9215_03311): phycoerythrin linker protein CpeS-like protein [K05382]
